One subsystem of AGORA2 Streptococcus mitis SK1080, a genome-scale metabolic model of Streptococcus mitis SK1080, version 2.01: 6 reactions.

1. Cobinamide adenyltransferase, EC 2.5.1.17
   ATP + Cobinamide + H+ <-> Adenosyl cobinamide + triphosphate(5-)  (cytosol)

2. Adenosyl cobinamide kinase, EC 2.7.1.156
   Adenosyl cobinamide + ATP -> Adenosyl cobinamide phosphate + ADP + H+  (cytosol)

3. Adenosyl cobinamide phosphate guanyltransferase, EC 2.7.1.156
   Adenosyl cobinamide phosphate + GTP + H+ -> Adenosine-GDP-cobinamide + Diphosphate  (cytosol)

4. Adenosylcobalamin 5-phosphate synthase, EC 3.1.3.73
   Adenosine-GDP-cobinamide + N1-(alpha-D-ribosyl)-5,6-dimethylbenzimidazole -> Adenosylcobalamin + GMP + H+  (cytosol)

5. Oxygen Independent coproporphyrinogen-III oxidase, EC 1.3.99.22
   2 S-Adenosyl-L-methionine + Coproporphyrinogen III -> 2 CO2 + 2 5-Deoxyadenosine + 2 L-methionine + Protoporphyrinogen IX  (cytosol)

6. alpha-ribazole 5-phosphate phosphatase, EC 3.1.3.-
   N1-(5-Phospho-alpha-D-ribosyl)-5,6-dimethylbenzimidazole + H2O -> phosphate + N1-(alpha-D-ribosyl)-5,6-dimethylbenzimidazole  (cytosol)

Subsystem: Vitamin B12 metabolism